One subsystem of Allomuricauda_algicola (AuReMe/HoloInteract), a genome-scale metabolic model of Flagellimonas algicola: 4 reactions and 4 genes.

- 5-phospho-β-D-ribosylamine + ATP + glycine -> H+ + ADP + phosphate + N1-(5-phospho-β-D-ribosyl)glycinamide in the cytosol. phosphoribosylamine--glycine ligase, encoded by FGG15_RS12715.
- ATP + 2-(formamido)-N1-(5-phospho-β-D-ribosyl)acetamidine -> H+ + ADP + phosphate + 5-amino-1-(5-phospho-β-D-ribosyl)imidazole in the cytosol. AIR synthase-related protein, encoded by FGG15_RS06965.
- N2-formyl-N1-(5-phospho-β-D-ribosyl)glycinamide + ATP + L-glutamine + H2O -> H+ + L-glutamate + ADP + phosphate + 2-(formamido)-N1-(5-phospho-β-D-ribosyl)acetamidine in the cytosol. phosphoribosylformylglycinamidine synthase, encoded by FGG15_RS05185.
- 5-phospho-β-D-ribosylamine + diphosphate + L-glutamate <-> 5-phospho-α-D-ribose 1-diphosphate + L-glutamine + H2O in the cytosol. amidophosphoribosyltransferase, encoded by FGG15_RS13680.

Genes: FGG15_RS06965, FGG15_RS05185, FGG15_RS12715, FGG15_RS13680

Subsystem: 5-aminoimidazole ribonucleotide biosynthesis II